One subsystem of AGORA2 Escherichia coli 2850400, a genome-scale metabolic model of Escherichia coli 2850400, version 2.01: 21 reactions and 43 genes.

1. 2-Hydroxy-3-oxoadipate glyoxylate-lyase (carboxylating)
   2-Hydroxy-3-oxoadipate + CO2 <-> 2-Oxoglutarate + glyoxylate + H+  (cytosol)
   Genes: EC2850400_RS11580

2. glyoxalate carboligase, EC 4.1.1.47
   2 glyoxylate + H+ -> 2-Hydroxy-3-oxopropanoate + CO2  (cytosol)
   Genes: EC2850400_RS21020 or WP_001096881.1

3. hydroxypyruvate isomerase, EC 5.3.1.22
   3-hydroxypyruvate <-> 2-Hydroxy-3-oxopropanoate  (cytosol)
   Genes: EC2850400_RS21015 or EC2850400_RS09655 or WP_000943556.1

4. tartronate semialdehyde reductase irreversible
   2-Hydroxy-3-oxopropanoate + H+ + NADH -> D-glycerate + NAD+  (cytosol)
   Genes: (WP_001303675.1 or EC2850400_RS07070 or WP_000765839.1 or EC2850400_RS21010) or (EC2850400_RS21010 or WP_000765839.1 or EC2850400_RS07070 or WP_001303675.1)

5. Glycerate Kinase, EC 2.7.1.165, 2.7.1.31
   ATP + D-glycerate -> D-Glycerate 2-phosphate + ADP + H+  (cytosol)
   Genes: EC2850400_RS10945 or EC2850400_RS14750 or WP_000789751.1

6. tartronate semialdehyde reductase, NADP, EC 1.1.1.60
   2-Hydroxy-3-oxopropanoate + H+ + NADPH <-> D-glycerate + NADP+  (cytosol)
   Genes: (EC2850400_RS21010 or EC2850400_RS07070 or WP_001303675.1 or WP_000765839.1) or (EC2850400_RS21010 or EC2850400_RS07070 or WP_001303675.1 or WP_000765839.1)

7. Glyoxylate Oxidase
   glyoxylate + H2O + NAD+ -> 2 H+ + NADH + oxalate(2-)  (cytosol)
   Genes: WP_001715227.1 or WP_001075711.1 or WP_000153502.1 or WP_000183978.1

8. Glyoxylate synthase, reversible, EC 2.3.3.9
   CoA + H+ + L-malate <-> Acetyl-CoA + glyoxylate + H2O  (cytosol)
   Genes: 1116018.3.3369_45.peg or 1116018.3.4452_44.peg

9. Formate Dehydrogenase, EC 1.2.1.2
   Formate + NAD+ -> CO2 + NADH  (cytosol)
   Genes: EC2850400_RS15950 or (EC2850400_RS15965 or EC2850400_RS15960) or EC2850400_RS15955 or EC2850400_RS15825 or (EC2850400_RS04765 or EC2850400_RS04760) or EC2850400_RS04775 or EC2850400_RS04770 or EC2850400_RS04755

10. Formamide hydro-lyase
   Formamide <-> hydrogen cyanide + H2O  (cytosol)
   Genes: WP_001199390.1

11. Glycolaldehyde dehydrogenase, EC 1.2.1.21
   glycolaldehyde + H2O + NAD+ <-> glycolate + 2 H+ + NADH  (cytosol)
   Genes: EC2850400_RS16225

12. Glycolate oxidase, EC 1.1.3.15
   glycolate + O2 -> glyoxylate + Hydrogen peroxide  (cytosol)
   Genes: WP_000026117.1 or (EC2850400_RS07880 and unknown gene)

13. Glycolate oxidase, EC 1.1.3.15
   glycolate + Ubiquinone-8 -> glyoxylate + Ubiquinol-8  (cytosol)
   Genes: EC2850400_RS07890 and EC2850400_RS07885 and EC2850400_RS07880

14. Glycolate oxidase, EC 1.1.3.15
   glycolate + Menaquinone 8 -> glyoxylate + Menaquinol 8  (cytosol)
   Genes: EC2850400_RS07880 and EC2850400_RS07885 and EC2850400_RS07890

15. Glycolate oxidase, EC 1.1.3.15
   2-Demethylmenaquinone 8 + glycolate -> 2-Demethylmenaquinol 8 + glyoxylate  (cytosol)
   Genes: EC2850400_RS07880 and EC2850400_RS07890 and EC2850400_RS07885

16. lacaldehyde reductase (S-propane-1,2-diol forming), EC 1.1.1.77
   H+ + (S)-lactaldehyde + NADH <-> (S)-propane-1,2-diol + NAD+  (cytosol)
   Genes: (WP_000013588.1 or EC2850400_RS09335) or (EC2850400_RS09335 or WP_000013588.1)

17. Phosphoglycolate Phosphatase, EC 3.1.3.18
   2-phosphonatoglycolate(3-) + H2O -> glycolate + phosphate  (cytosol)
   Genes: EC2850400_RS06070 or WP_001031729.1

18. (R,R)-tartrate carboxy-lyase (D-glycerate-forming), irreversible
   H+ + L-tartrate -> CO2 + D-glycerate  (cytosol)
   Genes: EC2850400_RS13945 and EC2850400_RS13945

19. L(+)-tartrate dehydratase, EC 4.2.1.32
   L-tartrate -> H2O + Oxaloacetate  (cytosol)
   Genes: EC2850400_RS07475 or EC2850400_RS07480

20. tartrate dehydrogenase, EC 1.1.1.93
   NAD+ + L-tartrate <-> H+ + NADH + Oxaloglycolate  (cytosol)
   Genes: (EC2850400_RS13945 and EC2850400_RS13945) or (EC2850400_RS13945 or WP_000978509.1)

21. meso-Tartaric acid:NAD+ oxidoreductase, EC 1.1.1.93
   NAD+ + meso-Tartrate <-> H+ + NADH + Oxaloglycolate  (cytosol)
   Genes: (EC2850400_RS13945 and EC2850400_RS13945) or (EC2850400_RS13945 or WP_000978509.1)

Genes: EC2850400_RS11580, EC2850400_RS15950, EC2850400_RS15965, EC2850400_RS15960, EC2850400_RS15955, EC2850400_RS15825, EC2850400_RS04765, EC2850400_RS04760, EC2850400_RS04775, EC2850400_RS04770, EC2850400_RS04755, WP_001199390.1, EC2850400_RS16225, EC2850400_RS21020, WP_001096881.1, WP_001715227.1, WP_001075711.1, WP_000153502.1, WP_000183978.1, 1116018.3.3369_45.peg, 1116018.3.4452_44.peg, EC2850400_RS10945, EC2850400_RS14750, WP_000789751.1, WP_000026117.1, EC2850400_RS07880, EC2850400_RS07890, EC2850400_RS07885, EC2850400_RS21015, EC2850400_RS09655, WP_000943556.1, WP_000013588.1, EC2850400_RS09335, EC2850400_RS06070, WP_001031729.1, EC2850400_RS13945, EC2850400_RS07475, EC2850400_RS07480, WP_000978509.1, WP_001303675.1, EC2850400_RS07070, WP_000765839.1, EC2850400_RS21010

Subsystem: Glyoxylate and dicarboxylate metabolism